One subsystem of AGORA2 Streptococcus agalactiae FSL S3 023, a genome-scale metabolic model of Streptococcus agalactiae FSL S3 023, version 2.01: 3 reactions and 1 gene.

- 3-Hydroxy-OPC4-CoA + NAD+ <-> 3-Oxo-OPC4-CoA + H+ + NADH in the cytosol. 3-Hydroxy-OPC4-CoA :NAD+ Oxidoreductase, encoded by SAG0036_RS115560.
- 3-Hydroxy-OPC6-CoA + NAD+ <-> 3-Oxo-OPC6-CoA + H+ + NADH in the cytosol. 3-Hydroxy-OPC6-CoA:NAD+ Oxidoreductase, encoded by SAG0036_RS115560.
- 3-Hydroxy-OPC8-CoA + NAD+ <-> 3-Oxo-OPC8-CoA + H+ + NADH in the cytosol. 3-Hydroxy-OPC8-CoA:NAD+ Oxidoreductase, encoded by SAG0036_RS115560.

Subsystem: Fatty acid biosynthesis